Model Exported from COBRA Toolbox (jensenlab/BacterAI): Valine, leucine and isoleucine biosynthesis
Organism: an organism or community that the file does not name
12 reactions and 8 genes.
The model file names no subsystems; reactions are grouped by the subsystem or pathway that their identifiers have in BiGG, VMH, KEGG or MetaCyc, so a group may be only a fragment of its pathway.

reaction | equation | compartment | EC | gene rule | PMID
R04426: 3-Isopropylmalate:NAD+ oxidoreductase | NAD + 3-Isopropylmalate <=> NADH + H+ + 2-isopropyl-3-oxosuccinate | cytosol | 1.1.1.85 | SSA_0977 | -
R01652: 2-Oxo-4-methyl-3-carboxypentanoate decarboxylation | H+ + 2-isopropyl-3-oxosuccinate => CO2 + 4-Methyl-2-oxopentanoate | cytosol | - | non-enzymatic | -
R01213: 3-Carboxy-3-hydroxy-4-methylpentanoate 3-methyl-2-oxobutanoate-lyase | H2O + Acetyl-CoA + 3-Methyl-2-oxobutanoate => CoA + H+ + 2-Isopropylmalate | cytosol | 2.3.3.13 | SSA_0975 | -
R01215: L-Valine:pyruvate aminotransferase | L-Alanine + 3-Methyl-2-oxobutanoate <=> Pyruvate + L-Valine | cytosol | 2.6.1.66 | SSA_0564 | -
R08648: 2-aceto-2-hydroxybutanoate synthase | Pyruvate + H+ + 2-Oxobutyrate => CO2 + 2-Aceto-2-hydroxybutanoate | cytosol | 2.2.1.6 | SSA_1969 and SSA_1970 | -
R05069: (S)-2-Aceto-2-hydroxybutanoate:NADP+ oxidoreductase (isomerizing) | 2-Aceto-2-hydroxybutanoate <=> (R)-3-Hydroxy-3-methyl-2-oxopentanoate | cytosol | 1.1.1.86 | SSA_1968 | -
R05068: (R)-2,3-Dihydroxy-3-methylpentanoate:NADP+ oxidoreductase | NADPH + H+ + (R)-3-Hydroxy-3-methyl-2-oxopentanoate <=> NADP + 2,3-Dihydroxy-3-methylvalerate | cytosol | 1.1.1.86 | SSA_1968 | -
R05070: (R)-2,3-Dihydroxy-3-methylpentanoate hydro-lyase | 2,3-Dihydroxy-3-methylvalerate => H2O + (S)-3-Methyl-2-oxopentanoate | cytosol | 4.2.1.9 | SSA_2286 | -
R00226: (S)-2-acetolactate pyruvate-lyase (carboxylating) | 2 Pyruvate + H+ => CO2 + (S)-2-Acetolactate | cytosol | 2.2.1.6 | SSA_1969 and SSA_1970 | -
R05071: (S)-2-Acetolactate methylmutase | (S)-2-Acetolactate <=> 2-Oxo-3-hydroxyisovalerate | cytosol | 1.1.1.86 | SSA_1968 | -
R04440: (R)-2,3-Dihydroxy-3-methylbutanoate:NADP+ oxidoreductase | NADPH + H+ + 2-Oxo-3-hydroxyisovalerate <=> NADP + (R)-2,3-Dihydroxy-isovalerate | cytosol | 1.1.1.86 | SSA_1968 | -
R04441: (R)-2,3-Dihydroxy-3-methylbutanoate hydro-lyase | (R)-2,3-Dihydroxy-isovalerate => H2O + 3-Methyl-2-oxobutanoate | cytosol | 4.2.1.9 | SSA_2286 | -